# Ubiquinone and other terpenoid-quinone biosynthesis - Streptococcus suis TL13 (serotype 16)
KEGG pathway ssut00130
Organism: Streptococcus suis TL13 (serotype 16) (Prokaryotes > Bacteria > Bacilli > Streptococcus)
Derived from the reference map by orthology, which does not show that the pathway is active here.
Class: Metabolism > Metabolism of cofactors and vitamins

[Reactions]
  Phylloquinone => Phylloquinol. Phylloquinone + NADH + H+ <=> Phylloquinol + NAD+ (R03816, EC 1.6.5.2). Catalysed by NAD(P)H dehydrogenase (quinone): TL13_1422.
  Menaquinone => Menaquinol. Menaquinone + H+ + NADH <=> Menaquinol + NAD+ (R02964, EC 1.6.5.2). Catalysed by NAD(P)H dehydrogenase (quinone): TL13_1422.
